Amino sugar and nucleotide sugar metabolism in Homo sapiens
Subsystem of blankName (saracardoso/Metabolic_Models), a genome-scale metabolic model of Homo sapiens. It holds 32 reactions and 31 genes.

- 2 chitin-component + H2O -> chitobiose in the extracellular. MAR03986, encoded by CHIT1 or CHIA. PMID 17267599.
- chitobiose + H2O -> 2 N-acetylglucosamine in the lysosome. MAR03988 (EC 3.2.1.52), encoded by HEXB or HEXD or HEXA. PMID 10481922, 2423070, 6219664, 758959.
- H+ + UDP-glucuronate -> CO2 + UDP-xylose in the endoplasmic reticulum. MAR04124 (EC 4.1.1.35), encoded by UXS1. PMID 11877387.
- ATP + glucosamine -> ADP + glucosamine-6-phosphate + H+ in the cytosol. MAR04494 (EC 2.7.1.1), encoded by GCK or HKDC1 or HK1 or HK2 or HK3. PMID 16906315, 7061426, 7150652, 8717435. Closed in the default model.
- glucosamine-6-phosphate + H2O -> fructose-6-phosphate + H+ + NH3 in the cytosol. MAR04299 (EC 3.5.99.6), encoded by GNPDA1 or GNPDA2. PMID 10481053, 12965206, 14484386, 7577655.
- fructose-6-phosphate + glutamine -> glucosamine-6-phosphate + glutamate in the cytosol. MAR04300 (EC 2.6.1.16), encoded by GFPT2 or GFPT1. PMID 10806197, 1247594. Closed in the default model.
- acetyl-CoA + glucosamine-6-phosphate -> CoA + H+ + N-acetylglucosamine-6-phosphate in the cytosol. MAR04628 (EC 2.3.1.4), encoded by GNPNAT1. PMID 10777580, 13428743, 2390284.
- H2O + N-acetylglucosamine-6-phosphate -> acetate + glucosamine-6-phosphate in the cytosol. MAR04629 (EC 3.5.1.25), encoded by AMDHD2 or CEMP1.
- N-acetylglucosamine-6-phosphate -> N-acetylglucosamine-1-phosphate in the cytosol. MAR04631 (EC 5.4.2.3), encoded by PGM3. PMID 11004509, 1149741.
- H+ + N-acetylglucosamine-1-phosphate + UTP -> PPi + UDP-N-acetylglucosamine in the cytosol. MAR04158 (EC 2.7.7.23), encoded by UAP1 or UAP1L1. PMID 6303311.
- UDP-N-acetyl-D-galactosamine <-> UDP-N-acetylglucosamine in the cytosol. MAR04159 (EC 5.1.3.7), encoded by GALE. PMID 11841944, 2820646, 656081.
- H2O + UDP-N-acetylglucosamine -> H+ + N-acetyl-D-mannosamine + UDP in the cytosol. MAR04526 (EC 5.1.3.14), encoded by GNE. PMID 10431835, 15748884, 3740419, 4337336, 5063602, 5417402, 9305887, 9305888.
- N-acetyl-D-mannosamine <-> N-acetylglucosamine in the cytosol. MAR04527 (EC 5.1.3.8), encoded by RENBP. PMID 10502668, 11098137, 3977862, 3995085, 6303311, 9990133.
- ATP + N-acetylglucosamine -> ADP + H+ + N-acetylglucosamine-6-phosphate in the cytosol. MAR04524 (EC 2.7.1.59), encoded by NAGK. PMID 10824116, 9523722.
- ATP + N-acetyl-D-mannosamine -> ADP + H+ + N-acetylmannosamine-6-phosphate in the cytosol. MAR04528 (EC 2.7.1.60), encoded by GNE. PMID 10431835, 6303311.
- H2O + N-acetylmannosamine-6-phosphate + PEP -> N-acetylneuraminate-9-phosphate + Pi in the cytosol. MAR04529 (EC 2.5.1.56, 2.5.1.57), encoded by NANS. PMID 10749855, 11886839, 3977862, 6093772.
- H2O + N-acetylneuraminate-9-phosphate -> N-acetylneuraminate + Pi in the cytosol. MAR04530 (EC 3.1.3.29), encoded by NANP. PMID 16237198, 6093772, 6651781.
- H+ + N-acetylneuraminate + NADH + O2 -> H2O + NAD+ + neungc in the cytosol. MAR04531 (EC 1.14.18.2), no gene assigned. PMID 11522391, 12192086.
- CMP-neuNGc + PPi <-> CTP + neungc in the cytosol. MAR04532 (EC 2.7.7.43), encoded by CMAS. PMID 1577759, 422125, 4288894, 4803836, 9689047.
- CTP + N-acetylneuraminate -> CMP-N-acetylneuraminate + PPi in the cytosol. MAR08377 (EC 2.7.7.43), encoded by CMAS.
- N-acetyl-D-mannosamine + pyruvate <-> N-acetylneuraminate in the cytosol. MAR08373, encoded by NPL.
- H2O + UDP-N-acetylglucosamine -> H+ + N-acetyl-D-mannosamine + UDP in the endoplasmic reticulum. MAR04525 (EC 5.1.3.14), encoded by GNE. PMID 10431835, 15748884, 3740419, 4337336, 5063602, 5417402, 9305887, 9305888.
- CMP-neuNGc + H2O + NAD+ -> CMP-N-acetylneuraminate + H+ + NADH + O2 in the cytosol. MAR04533 (EC 1.14.18.2), no gene assigned. PMID 11211935, 2249689, 8112313. Closed in the default model.
- CMP-neuNGc + H2O + NADP+ -> CMP-N-acetylneuraminate + H+ + NADPH + O2 in the cytosol. MAR04534 (EC 1.14.18.2), no gene assigned. PMID 10052592, 1964451, 2249689.
- CMP-N-acetylneuraminate + PPi <-> CTP + N-acetylneuraminate in the nucleus. MAR04536 (EC 2.7.7.43), encoded by CMAS. PMID 6084482, 9689047.
- ATP + N-acetylgalactosamine -> ADP + H+ + N-acetylgalactosamine-1-phosphate in the cytosol. MAR08366, no gene assigned. Closed in the default model.
- H+ + N-acetylgalactosamine-1-phosphate + UTP -> PPi + UDP-N-acetyl-D-galactosamine in the cytosol. MAR08368, no gene assigned. Closed in the default model.
- ITP + N-acetylgalactosamine -> H+ + IDP + N-acetylgalactosamine-1-phosphate in the cytosol. MAR08367, no gene assigned. Closed in the default model.
- H2O + mannose-6-phosphate + PEP -> 3-deoxy-D-glycero-D-galacto-2-nonulosonic acid-9-phosphate + Pi in the cytosol. MAR08371, encoded by NANS.
- 3-deoxy-D-glycero-D-galacto-2-nonulosonic acid-9-phosphate + H2O -> 3-deoxy-D-glycero-D-galacto-2-nonulosonic acid + Pi in the cytosol. MAR08372, no gene assigned.
- chitin-component + H2O -> N-acetylglucosamine in the cytosol. MAR08375 (EC 3.2.1.14), encoded by MANSC1 or CHI3L1 or CHIT1 or CHIA.
- chitin-component + H2O -> N-acetylglucosamine in the extracellular. MAR08376 (EC 3.2.1.14), encoded by CHIA. Closed in the default model.

Genes: CHIT1, CHIA, HEXB, HEXD, HEXA, UXS1, UAP1, UAP1L1, GALE, GNPDA1, GNPDA2, GFPT2, GFPT1, GCK, HKDC1, HK1, HK2, HK3, NAGK, GNE, RENBP, NANS, NANP, CMAS, GNPNAT1, AMDHD2, CEMP1, PGM3, NPL, MANSC1, CHI3L1